blankName (saracardoso/Metabolic_Models): Transport reactions (part 11 of 21)
Organism: Homo sapiens
4034 reactions and 586 genes.

1879. MAR09187
   glucose-1,6-bisphosphate [cytosol] ⇌ glucose-1,6-bisphosphate [extracellular]

1880. MAR09188
   hyodeoxycholate [cytosol] → hyodeoxycholate [extracellular] Closed in the default model.

1881. MAR09189
   glycodeoxycholate [cytosol] → glycodeoxycholate [extracellular] Closed in the default model.

1882. MAR09192
   adrenaline [cytosol] → adrenaline [extracellular]
   Genes: SLC22A2 or SLC29A4 or SLC22A1 Closed in the default model.

1883. MAR09193
   agmatine [cytosol] ⇌ agmatine [extracellular]
   Genes: SLC22A2

1884. MAR09608
   lipoic acid [extracellular] + 2 Na+ [extracellular] → lipoic acid [cytosol] + 2 Na+ [cytosol]
   Genes: SLC5A6

1885. MAR09610
   Na+ [extracellular] + succinate [extracellular] → Na+ [cytosol] + succinate [cytosol]
   Genes: SLC13A2 Closed in the default model.

1886. MAR09636
   L-iduronic acid [cytosol] → L-iduronic acid [extracellular]

1887. MAR09638
   4-aminobutanal [cytosol] ⇌ 4-aminobutanal [extracellular]

1888. MAR09639
   alloxan [cytosol] → alloxan [extracellular] Closed in the default model.

1889. MAR09641
   sphingosine [cytosol] ⇌ sphingosine [extracellular]

1890. MAR09642
   ADP-ribose-2-phosphate [cytosol] → ADP-ribose-2-phosphate [extracellular] Closed in the default model.

1891. MAR09643
   G00040 [cytosol] ⇌ G00040 [extracellular]

1892. MAR09644
   G00079 [cytosol] ⇌ G00079 [extracellular]

1893. MAR09645
   G00082 [cytosol] → G00082 [extracellular] Closed in the default model.

1894. MAR09647
   V3(NeuAc)2-Gb5Cer [cytosol] ⇌ V3(NeuAc)2-Gb5Cer [extracellular]

1895. MAR09651
   G00086 [cytosol] → G00086 [extracellular] Closed in the default model.

1896. MAR09652
   homovanillate [cytosol] → homovanillate [extracellular]

1897. MAR09656
   4-hydroxyretinoic acid [cytosol] → 4-hydroxyretinoic acid [extracellular] Closed in the default model.

1898. MAR09657
   3-deoxy-D-glycero-D-galacto-2-nonulosonic acid [cytosol] → 3-deoxy-D-glycero-D-galacto-2-nonulosonic acid [extracellular] Closed in the default model.

1899. MAR09659
   eumelanin [cytosol] → eumelanin [extracellular] Closed in the default model.

1900. MAR09720
   dolichol [cytosol] → dolichol [extracellular]

1901. MAR09728
   glycogen [cytosol] ⇌ glycogen [extracellular]

1902. MAR04312
   D-glucitol [cytosol] ⇌ D-glucitol [extracellular]
   Genes: ARCN1 or COPE or COPA or COPB1 or COPG2 or COPG1 or COPB2

1903. MAR08430
   creatine-phosphate [mitochondria] → creatine-phosphate [cytosol] Closed in the default model.

1904. Transport of Creatine Phosphate, Extracellular (Assumed Diffusion)
   creatine-phosphate [cytosol] ⇌ creatine-phosphate [extracellular]

1905. MAR08070
   (S)-3-sulfolactate [mitochondria] → (S)-3-sulfolactate [cytosol]

1906. MAR08071
   (S)-3-sulfolactate [cytosol] → (S)-3-sulfolactate [extracellular] Closed in the default model.

1907. MAR09015
   SAM [cytosol] → SAM [mitochondria]
   Genes: SLC25A26
   Evidence: PMID 14674884

1908. MAR09019
   CDP [cytosol] → CDP [mitochondria]

1909. MAR00166
   pentanoyl-CoA [cytosol] ⇌ pentanoyl-CoA [mitochondria]

1910. MAR00172
   heptanoyl-CoA [cytosol] → heptanoyl-CoA [mitochondria] Closed in the default model.

1911. MAR00175
   octanoyl-CoA [cytosol] ⇌ octanoyl-CoA [mitochondria]

1912. MAR00178
   nonanoyl-CoA [cytosol] → nonanoyl-CoA [mitochondria] Closed in the default model.

1913. MAR00182
   decanoyl-CoA [cytosol] ⇌ decanoyl-CoA [mitochondria]

1914. MAR00185
   undecanoyl-CoA [cytosol] → undecanoyl-CoA [mitochondria] Closed in the default model.

1915. MAR00578
   acyl-CoA pool [cytosol] → acyl-CoA pool [mitochondria]
   Evidence: PMID 1550861

1916. MAR00587
   CL pool [cytosol] ⇌ CL pool [mitochondria]

1917. MAR00962
   5(S)-HPETE [cytosol] ⇌ 5(S)-HPETE [mitochondria]

1918. MAR01145
   5-oxo-6-trans-LTB4 [cytosol] ⇌ 5-oxo-6-trans-LTB4 [mitochondria]

1919. MAR01173
   3-oxo-10(R)-hydroxy-octadeca-(6E,8E,12Z)-trienoate [cytosol] ⇌ 3-oxo-10(R)-hydroxy-octadeca-(6E,8E,12Z)-trienoate [mitochondria]

1920. MAR01187
   5-oxo-(6E)-12-epi-LTB4 [cytosol] ⇌ 5-oxo-(6E)-12-epi-LTB4 [mitochondria]

1921. MAR01215
   3-oxo-10(S)-hydroxy-octadeca-(6E,8E,12Z)-trienoate [cytosol] ⇌ 3-oxo-10(S)-hydroxy-octadeca-(6E,8E,12Z)-trienoate [mitochondria]

1922. MAR01243
   20-COOH-10,11-dihydro-LTB4 [cytosol] → 20-COOH-10,11-dihydro-LTB4 [mitochondria] Closed in the default model.

1923. MAR01267
   10,11-dihydro-LTB4-CoA [cytosol] → 10,11-dihydro-LTB4-CoA [mitochondria] Closed in the default model.

1924. MAR01284
   10,11-dihydro-12-epi-LTB4 [cytosol] ⇌ 10,11-dihydro-12-epi-LTB4 [mitochondria]

1925. MAR01572
   HMG-CoA [cytosol] ⇌ HMG-CoA [mitochondria]

1926. MAR01602
   5beta-cholestan-3alpha,7alpha,12alpha-triol [cytosol] ⇌ 5beta-cholestan-3alpha,7alpha,12alpha-triol [mitochondria]
   Evidence: PMID 12543708

1927. MAR01925
   cholesterol-STAR [cytosol] → cholesterol-STAR [mitochondria] Closed in the default model.

1928. MAR01930
   isocaproic-aldehyde [mitochondria] → isocaproic-aldehyde [cytosol]

1929. MAR08100
   isocaproic-aldehyde [cytosol] ⇌ isocaproic-aldehyde [extracellular]

1930. MAR01936
   pregnenolone [cytosol] ⇌ pregnenolone [mitochondria]

1931. MAR01994
   11-deoxycortisol [cytosol] → 11-deoxycortisol [mitochondria]
   Evidence: PMID 15583024 Closed in the default model.

1932. MAR01997
   cortisol [cytosol] ⇌ cortisol [mitochondria]

1933. MAR02008
   11-deoxycorticosterone [cytosol] → 11-deoxycorticosterone [mitochondria]
   Evidence: PMID 15583024

1934. MAR02012
   aldosterone [mitochondria] → aldosterone [cytosol]

1935. MAR02013
   aldosterone [cytosol] ⇌ aldosterone [extracellular]

1936. MAR02065
   estrone-2,3-quinone [cytosol] ⇌ estrone-2,3-quinone [mitochondria]

1937. MAR02080
   estrone-3,4-quinone [cytosol] ⇌ estrone-3,4-quinone [mitochondria]

1938. MAR02094
   17beta-estradiol-3,4-quinone [cytosol] + H+ [inner mitochondria] → 17beta-estradiol-3,4-quinone [mitochondria] + H+ [mitochondria]

1939. MAR02105
   17beta-estradiol-2,3-quinone [cytosol] ⇌ 17beta-estradiol-2,3-quinone [mitochondria]

1940. MAR03762
   2-methyl-3-oxopropanoate [cytosol] → 2-methyl-3-oxopropanoate [mitochondria] Closed in the default model.

1941. MAR03789
   methylmalonate [cytosol] ⇌ methylmalonate [mitochondria]

1942. MAR03818
   L-glutamate 5-semialdehyde [cytosol] → L-glutamate 5-semialdehyde [mitochondria] Closed in the default model.

1943. MAR03946
   H2O2 [cytosol] → H2O2 [mitochondria] Closed in the default model.

1944. MAR03954
   aminoacetone [mitochondria] → aminoacetone [cytosol]

1945. Assumed Passive Diffusion into Extracellular Space
   aminoacetone [extracellular] ⇌ aminoacetone [cytosol]

1946. MAR04205
   thiamin-PP [cytosol] + H+ [inner mitochondria] → H+ [mitochondria] + thiamin-PP [mitochondria]

1947. MAR04266
   nicotinamide D-ribonucleotide [cytosol] → nicotinamide D-ribonucleotide [mitochondria] Closed in the default model.

1948. MAR04684
   phenylacetaldehyde [cytosol] + H+ [inner mitochondria] → H+ [mitochondria] + phenylacetaldehyde [mitochondria] Closed in the default model.

1949. MAR04720
   pantetheine [cytosol] ⇌ pantetheine [mitochondria]

1950. MAR04729
   N-pantothenoylcysteine [cytosol] ⇌ N-pantothenoylcysteine [mitochondria]

1951. MAR04738
   2-aminoadipate 6-semialdehyde [cytosol] + L-2-aminoadipate [mitochondria] → 2-aminoadipate 6-semialdehyde [mitochondria] + L-2-aminoadipate [cytosol] Closed in the default model.

1952. MAR04754
   protoporphyrinogen IX [cytosol] → protoporphyrinogen IX [mitochondria]
   Genes: ABCB6 Closed in the default model.

1953. MAR04756
   protoporphyrin [cytosol] ⇌ protoporphyrin [mitochondria]
   Genes: ABCB6

1954. MAR04760
   heme [cytosol] ⇌ heme [mitochondria]
   Genes: ABCB6
   Evidence: PMID 17785948

1955. MAR04843
   GDP [cytosol] + GTP [mitochondria] → GDP [mitochondria] + GTP [cytosol]
   Genes: ALDH3A1 or ALDH3B2 or ALDH1A3
   Evidence: PMID 11078702 Closed in the default model.

1956. MAR04850
   dUMP [mitochondria] → dUMP [cytosol]
   Evidence: PMID 12657464, 14519855, 16194150

1957. MAR07859
   dUMP [cytosol] ⇌ dUMP [nucleus]

1958. MAR04870
   malonate [cytosol] + Pi [mitochondria] → malonate [mitochondria] + Pi [cytosol]
   Genes: SLC25A10
   Evidence: PMID 14598172, 10585886, 4424886, 4441366, 5099217, 8329439

1959. MAR04874
   NH3 [cytosol] ⇌ NH3 [mitochondria]
   Evidence: PMID 3888072

1960. MAR04888
   H2O [cytosol] → H2O [mitochondria]
   Genes: AQP8
   Evidence: PMID 3888072, 4684694 Closed in the default model.

1961. MAR04898
   O2 [cytosol] ⇌ O2 [mitochondria]

1962. MAR04905
   ATP [cytosol] + Pi [mitochondria] → ATP [mitochondria] + Pi [cytosol]
   Evidence: PMID 8132483

1963. MAR04914
   CoA [cytosol] ⇌ CoA [mitochondria]
   Genes: SLC25A16 or SLC25A42
   Evidence: PMID 14598172, 19429682

1964. MAR04922
   CO2 [cytosol] ⇌ CO2 [mitochondria]
   Evidence: PMID 3888072, 911815

1965. MAR04951
   urea [cytosol] ⇌ urea [mitochondria]
   Genes: AQP9
   Evidence: PMID 10505683, 10747366, 11546670, 12571750, 12856182, 8514890, 9124577

1966. MAR04979
   thymine [cytosol] → thymine [mitochondria]
   Evidence: PMID 12838422, 168203, 3728675, 8438778, 12006583, 14747464, 16595656, 17187757, 17279066, 6778226, 7479738, 7419607, 1260500

1967. MAR04998
   dGMP [mitochondria] → dGMP [cytosol]

1968. MAR05014
   dihydrothymine [mitochondria] → dihydrothymine [cytosol]
   Evidence: PMID 1260500

1969. Transport of 5, 6-Dihydrothymine, Sodium Symport, EC 3.1.1.4
   dihydrothymine [cytosol] + Na+ [cytosol] → Na+ [extracellular] + dihydrothymine [extracellular] Closed in the default model.

1970. Transport of 5, 6-Dihydrothymine, Diffusion, EC 3.1.1.4
   dihydrothymine [cytosol] ⇌ dihydrothymine [extracellular]

1971. MAR05022
   NH4+ [cytosol] → NH4+ [mitochondria]
   Genes: RHAG or RHBG or RHCG Closed in the default model.

1972. MAR05036
   guanosine [mitochondria] → guanosine [cytosol]
   Genes: SLC29A1
   Evidence: PMID 12838422, 12006583, 14747464, 16595656, 17187757, 17279066, 7479738

1973. MAR05037
   guanosine [cytosol] → guanosine [extracellular]
   Genes: SLC29A1 or SLC29A2
   Evidence: PMID 12838422, 12006583, 14747464, 16595656, 17187757, 17279066, 7479738 Closed in the default model.

1974. MAR05129
   guanosine [extracellular] + Na+ [extracellular] → guanosine [cytosol] + Na+ [cytosol]
   Genes: SLC28A2 or SLC28A3
   Evidence: PMID 12856181, 10772724 Closed in the default model.

1975. MAR07729
   guanosine [cytosol] ⇌ guanosine [lysosome]
   Genes: SLC29A3

1976. Guanosine Transport in via Proton Symport Reversible
   guanosine [extracellular] + H+ [extracellular] ⇌ guanosine [cytosol] + H+ [cytosol]
   Genes: SLC28A3

1977. MAR06360
   guanosine [extracellular] + 2 Na+ [extracellular] → guanosine [cytosol] + 2 Na+ [cytosol]
   Genes: SLC28A3
   Evidence: PMID 12856181

1978. MAR05043
   Pi [cytosol] + H+ [inner mitochondria] → H+ [mitochondria] + Pi [mitochondria]
   Genes: SLC25A3
   Evidence: PMID 14598172, 18406340, 2670944, 8132483

1979. MAR05222
   mitoApo-[ACP] [cytosol] → mitoApo-[ACP] [mitochondria] Closed in the default model.

1980. MAR05225
   STAR [mitochondria] → STAR [cytosol] Closed in the default model.

1981. MAR05224
   STAR [cytosol] → STAR [lysosome] Closed in the default model.

1982. MAR05304
   dTMP [cytosol] → dTMP [mitochondria]
   Evidence: PMID 17124168 Closed in the default model.

1983. MAR05361
   propanoyl-CoA [cytosol] → propanoyl-CoA [mitochondria] Closed in the default model.

1984. MAR06328
   ADP [cytosol] + ATP [mitochondria] → ADP [mitochondria] + ATP [cytosol]
   Genes: SLC25A5 or SLC25A4 or SLC25A6
   Evidence: PMID 1459, 18406340, 8132483, 14598172 Closed in the default model.

1985. MAR06338
   ATP [mitochondria] + dATP [cytosol] → ATP [cytosol] + dATP [mitochondria]
   Genes: SLC25A19
   Evidence: PMID 14598172 Closed in the default model.

1986. MAR06339
   ATP [mitochondria] + dGTP [cytosol] → ATP [cytosol] + dGTP [mitochondria]
   Genes: SLC25A19
   Evidence: PMID 14598172 Closed in the default model.

1987. MAR06340
   ATP [mitochondria] + dUTP [cytosol] → ATP [cytosol] + dUTP [mitochondria]
   Genes: SLC25A19
   Evidence: PMID 14598172 Closed in the default model.

1988. MAR06341
   ADP [mitochondria] + dATP [cytosol] → ADP [cytosol] + dATP [mitochondria]
   Genes: SLC25A19
   Evidence: PMID 14598172 Closed in the default model.

1989. MAR06342
   ADP [mitochondria] + dGTP [cytosol] → ADP [cytosol] + dGTP [mitochondria]
   Genes: SLC25A19
   Evidence: PMID 14598172 Closed in the default model.

1990. MAR06343
   ADP [mitochondria] + dUTP [cytosol] → ADP [cytosol] + dUTP [mitochondria]
   Genes: SLC25A19
   Evidence: PMID 14598172 Closed in the default model.

1991. MAR06438
   3-carboxy-alpha-chromanol [cytosol] ⇌ 3-carboxy-alpha-chromanol [mitochondria]

1992. MAR06454
   gamma-carboxyethyl-hydroxychroman [mitochondria] → gamma-carboxyethyl-hydroxychroman [cytosol]

1993. MAR06469
   13-carboxy-gamma-tocopherol [cytosol] → 13-carboxy-gamma-tocopherol [mitochondria]

1994. MAR06513
   FAD [mitochondria] + FADH2 [cytosol] → FAD [cytosol] + FADH2 [mitochondria] Closed in the default model.

1995. MAR06517
   hydrogen-cyanide [cytosol] ⇌ hydrogen-cyanide [mitochondria]

1996. MAR06890
   4-hydroxybenzoate [cytosol] ⇌ 4-hydroxybenzoate [mitochondria]

1997. MAR06902
   all-trans-decaprenyl-diphosphate [cytosol] ⇌ all-trans-decaprenyl-diphosphate [mitochondria]

1998. MAR07638
   H+ [cytosol] → H+ [mitochondria]
   Genes: SLC25A14 or UCP1 or SLC25A27 or UCP3 or UCP2 Closed in the default model.

1999. MAR07708
   glyoxalate [cytosol] ⇌ glyoxalate [mitochondria]

2000. MAR07757
   succinyl-CoA [cytosol] + H+ [inner mitochondria] → H+ [mitochondria] + succinyl-CoA [mitochondria]
   Genes: DBI

2001. MAR07769
   SAH [cytosol] + SAM [mitochondria] ⇌ SAH [mitochondria] + SAM [cytosol]
   Genes: SLC25A26
   Evidence: PMID 14674884

2002. MAR07833
   ATP [mitochondria] + dTTP [cytosol] → ATP [cytosol] + dTTP [mitochondria]
   Genes: SLC25A19 Closed in the default model.

2003. MAR07834
   ADP [mitochondria] + dTTP [cytosol] → ADP [cytosol] + dTTP [mitochondria]
   Genes: SLC25A19 Closed in the default model.

2004. MAR07845
   ADP [mitochondria] + dCTP [cytosol] → ADP [cytosol] + dCTP [mitochondria]
   Genes: SLC25A19 Closed in the default model.

2005. MAR07846
   ATP [mitochondria] + dCTP [cytosol] → ATP [cytosol] + dCTP [mitochondria]
   Genes: SLC25A19 Closed in the default model.

2006. MAR07914
   10-formyl-THF-glu(5) [mitochondria] → 10-formyl-THF-glu(5) [cytosol] Closed in the default model.

2007. MAR07915
   10-formyl-THF-glu(5) [cytosol] → 10-formyl-THF-glu(5) [lysosome] Closed in the default model.

2008. MAR07917
   10-formyl-THF-glu(6) [mitochondria] → 10-formyl-THF-glu(6) [cytosol] Closed in the default model.

2009. MAR07918
   10-formyl-THF-glu(6) [cytosol] → 10-formyl-THF-glu(6) [lysosome] Closed in the default model.

2010. MAR07923
   10-formyl-THF-glu(7) [mitochondria] → 10-formyl-THF-glu(7) [cytosol]

2011. MAR07924
   10-formyl-THF-glu(7) [cytosol] → 10-formyl-THF-glu(7) [lysosome]

2012. MAR07995
   vitamin D2 [cytosol] ⇌ vitamin D2 [mitochondria]

2013. MAR07998
   25-hydroxyvitamin D2 [cytosol] ⇌ 25-hydroxyvitamin D2 [mitochondria]

2014. MAR08000
   (24R)-24,25-dihydroxycalciol [mitochondria] → (24R)-24,25-dihydroxycalciol [cytosol] Closed in the default model.

2015. MAR08007
   (24R)-24,25-dihydroxycalciol [cytosol] → (24R)-24,25-dihydroxycalciol [extracellular] Closed in the default model.

2016. MAR08001
   24R,25-dihyoxyvitamin D2 [mitochondria] → 24R,25-dihyoxyvitamin D2 [cytosol]

2017. MAR08002
   24R,25-dihyoxyvitamin D2 [cytosol] → 24R,25-dihyoxyvitamin D2 [extracellular]

2018. MAR08009
   calcidiol [cytosol] ⇌ calcidiol [mitochondria]

2019. MAR08089
   L-3-amino-isobutanoate [mitochondria] → L-3-amino-isobutanoate [cytosol]
   Genes: ABAT

2020. MAR08090
   L-3-amino-isobutanoate [cytosol] → L-3-amino-isobutanoate [extracellular]

2021. 3-Amino-Isobutyrate Transport, Sodium Symport
   L-3-amino-isobutanoate [extracellular] + 2 Na+ [extracellular] → L-3-amino-isobutanoate [cytosol] + 2 Na+ [cytosol]
   Evidence: PMID 21501141, 15058382, 18195088 Closed in the default model.

2022. 3-Amino-Isobutyrate Transport, Proton Symport
   H+ [extracellular] + L-3-amino-isobutanoate [extracellular] → H+ [cytosol] + L-3-amino-isobutanoate [cytosol]
   Evidence: PMID 21501141, 15058382, 18195088 Closed in the default model.

2023. MAR08120
   pentaglutamyl-folate(THF) [mitochondria] → pentaglutamyl-folate(THF) [cytosol] Closed in the default model.

2024. MAR08119
   pentaglutamyl-folate(THF) [cytosol] → pentaglutamyl-folate(THF) [lysosome] Closed in the default model.

2025. MAR08122
   hexaglutamyl-folate(DHF) [mitochondria] → hexaglutamyl-folate(DHF) [cytosol] Closed in the default model.

2026. MAR08121
   hexaglutamyl-folate(DHF) [cytosol] → hexaglutamyl-folate(DHF) [lysosome] Closed in the default model.

2027. MAR08124
   hexaglutamyl-folate(THF) [mitochondria] → hexaglutamyl-folate(THF) [cytosol] Closed in the default model.

2028. MAR08123
   hexaglutamyl-folate(THF) [cytosol] → hexaglutamyl-folate(THF) [lysosome] Closed in the default model.

2029. MAR08126
   heptaglutamyl-folate(DHF) [mitochondria] → heptaglutamyl-folate(DHF) [cytosol]

2030. MAR08125
   heptaglutamyl-folate(DHF) [cytosol] → heptaglutamyl-folate(DHF) [lysosome]

2031. MAR08128
   heptaglutamyl-folate(THF) [mitochondria] → heptaglutamyl-folate(THF) [cytosol]

2032. MAR08127
   heptaglutamyl-folate(THF) [cytosol] → heptaglutamyl-folate(THF) [lysosome]

2033. MAR08356
   acetaldehyde [cytosol] → acetaldehyde [mitochondria] Closed in the default model.

2034. MAR08411
   O2- [cytosol] → O2- [mitochondria] Closed in the default model.

2035. MAR08505
   lactaldehyde [cytosol] → lactaldehyde [mitochondria] Closed in the default model.

2036. MAR08510
   (R)-S-lactoylglutathione [cytosol] ⇌ (R)-S-lactoylglutathione [mitochondria]

2037. MAR08562
   indole-3-acetaldehyde [cytosol] → indole-3-acetaldehyde [mitochondria] Closed in the default model.

2038. MAR08614
   cob(II)alamin [cytosol] → cob(II)alamin [mitochondria]
   Genes: MMAA

2039. MAR08627
   N-acetyl-L-aspartate [mitochondria] → N-acetyl-L-aspartate [cytosol] Closed in the default model.

2040. Transport of N-Acetyl-L-Aspartate
   3 Na+ [cytosol] + N-acetyl-L-aspartate [cytosol] → 3 Na+ [extracellular] + N-acetyl-L-aspartate [extracellular]
   Evidence: PMID 15836629 Closed in the default model.

2041. MAR08680
   corticosterone [cytosol] → corticosterone [mitochondria] Closed in the default model.

2042. MAR08776
   hydroxypyruvate [cytosol] → hydroxypyruvate [mitochondria] Closed in the default model.

2043. MAR08848
   thiocyanate [mitochondria] → thiocyanate [cytosol]

2044. MAR06514
   thiocyanate [cytosol] ⇌ thiocyanate [extracellular]

2045. MAR09174
   itaconate [cytosol] → itaconate [mitochondria] Closed in the default model.

2046. MAR09194
   agmatine [cytosol] ⇌ agmatine [mitochondria]

2047. MAR09675
   glycolate [mitochondria] ⇌ glycolate [cytosol]

2048. MAR07705
   glycolate [cytosol] → glycolate [peroxisome] Closed in the default model.

2049. Diffusion of Glycolate
   glycolate [cytosol] ⇌ glycolate [extracellular]

2050. MAR09676
   indoleacetate [mitochondria] → indoleacetate [cytosol] Closed in the default model.

2051. Transport of Indole-3-Acetate
   indoleacetate [cytosol] ⇌ indoleacetate [extracellular]

2052. MAR09677
   L-1-pyrroline-3-hydroxy-5-carboxylate [mitochondria] → L-1-pyrroline-3-hydroxy-5-carboxylate [cytosol] Closed in the default model.

2053. MAR01135
   20-COOH-LTB4 [cytosol] ⇌ 20-COOH-LTB4 [peroxisome]

2054. MAR01144
   5-oxo-6-trans-LTB4 [cytosol] ⇌ 5-oxo-6-trans-LTB4 [peroxisome]

2055. MAR01172
   3-oxo-10(R)-hydroxy-octadeca-(6E,8E,12Z)-trienoate [cytosol] ⇌ 3-oxo-10(R)-hydroxy-octadeca-(6E,8E,12Z)-trienoate [peroxisome]

2056. MAR01188
   5-oxo-(6E)-12-epi-LTB4 [cytosol] ⇌ 5-oxo-(6E)-12-epi-LTB4 [peroxisome]

2057. MAR01214
   3-oxo-10(S)-hydroxy-octadeca-(6E,8E,12Z)-trienoate [cytosol] ⇌ 3-oxo-10(S)-hydroxy-octadeca-(6E,8E,12Z)-trienoate [peroxisome]

2058. MAR01242
   20-COOH-10,11-dihydro-LTB4 [cytosol] → 20-COOH-10,11-dihydro-LTB4 [peroxisome] Closed in the default model.

2059. MAR01268
   10,11-dihydro-LTB4-CoA [cytosol] → 10,11-dihydro-LTB4-CoA [peroxisome]

2060. MAR01283
   10,11-dihydro-12-epi-LTB4 [cytosol] → 10,11-dihydro-12-epi-LTB4 [peroxisome] Closed in the default model.

2061. MAR01443
   (R)-mevalonate [cytosol] ⇌ (R)-mevalonate [peroxisome]
   Genes: SLC16A1
   Evidence: PMID 17180682

2062. MAR02067
   estrone-2,3-quinone [cytosol] ⇌ estrone-2,3-quinone [peroxisome]

2063. MAR02082
   estrone-3,4-quinone [cytosol] ⇌ estrone-3,4-quinone [peroxisome]

2064. MAR02093
   17beta-estradiol-3,4-quinone [cytosol] ⇌ 17beta-estradiol-3,4-quinone [peroxisome]

2065. MAR02104
   17beta-estradiol-2,3-quinone [cytosol] ⇌ 17beta-estradiol-2,3-quinone [peroxisome]

2066. MAR02407
   (6Z,9Z,12Z,15Z,18Z)-tetracosapentaenoyl-CoA [cytosol] ⇌ (6Z,9Z,12Z,15Z,18Z)-tetracosapentaenoyl-CoA [peroxisome]
   Genes: ABCD1

2067. MAR02509
   (6Z,9Z,12Z,15Z,18Z,21Z)-tetracosahexaenoyl-CoA [cytosol] ⇌ (6Z,9Z,12Z,15Z,18Z,21Z)-tetracosahexaenoyl-CoA [peroxisome]
   Genes: ABCD1

2068. MAR02547
   5-oxo-EPE [cytosol] ⇌ 5-oxo-EPE [peroxisome]

2069. MAR03008
   ATP [cytosol] + H2O [cytosol] + propanoyl-CoA [cytosol] → ADP [cytosol] + H+ [cytosol] + Pi [cytosol] + propanoyl-CoA [peroxisome]
   Genes: IDH3G or PDZD4 or ABCD1 or SLC6A8 or PNCK or DUSP9 or SSR4 or SRPK3 or BCAP31 or PLXNB3 or L1CAM
   Evidence: PMID 18619829 Closed in the default model.

2070. MAR05362
   propanoyl-CoA [cytosol] ⇌ propanoyl-CoA [peroxisome]

2071. MAR03017
   (13Z)-eicosenoyl-CoA [cytosol] + ATP [cytosol] + H2O [cytosol] → (13Z)-eicosenoyl-CoA [peroxisome] + ADP [cytosol] + H+ [cytosol] + Pi [cytosol]
   Genes: IDH3G or PDZD4 or ABCD1 or SLC6A8 or PNCK or DUSP9 or SSR4 or SRPK3 or BCAP31 or PLXNB3 or L1CAM
   Evidence: PMID 18619829

2072. MAR03018
   tricosanoyl-CoA [cytosol] ⇌ tricosanoyl-CoA [peroxisome]
   Genes: ABCD1

2073. MAR03020
   (15Z)-tetracosenoyl-CoA [cytosol] → (15Z)-tetracosenoyl-CoA [peroxisome]
   Genes: ABCD1

2074. MAR03021
   12,15,18,21-tetracosatetraenoyl-CoA [cytosol] ⇌ 12,15,18,21-tetracosatetraenoyl-CoA [peroxisome]
   Genes: ABCD1

2075. MAR03022
   hexacosanoyl-CoA [cytosol] ⇌ hexacosanoyl-CoA [peroxisome]
   Genes: ABCD1
   Evidence: PMID 18757502

2076. MAR03023
   hexacosenoyl-CoA [cytosol] → hexacosenoyl-CoA [peroxisome]
   Genes: ABCD1

2077. MAR03024
   (9Z,12Z,15Z,18Z,21Z)-tetracosapentaenoyl-CoA [cytosol] ⇌ (9Z,12Z,15Z,18Z,21Z)-tetracosapentaenoyl-CoA [peroxisome]
   Genes: ABCD1

2078. MAR03025
   (9Z,12Z,15Z,18Z)-tetracosatetraenoyl-CoA [cytosol] ⇌ (9Z,12Z,15Z,18Z)-tetracosatetraenoyl-CoA [peroxisome]
   Genes: ABCD1

2079. MAR03473
   AMP [peroxisome] + ATP [cytosol] → AMP [cytosol] + ATP [peroxisome]
   Genes: SLC25A17
   Evidence: PMID 16756494, 9874197, 12445829, 14598172, 18406340, 9759482

2080. MAR03947
   H2O2 [cytosol] ⇌ H2O2 [peroxisome]

2081. MAR03948
   isopentenyl-pPP [cytosol] ⇌ isopentenyl-pPP [peroxisome]

2082. MAR04469
   hydroxypyruvate [cytosol] ⇌ hydroxypyruvate [peroxisome]

2083. MAR04890
   H2O [cytosol] → H2O [peroxisome]
   Evidence: PMID 3888072, 4684694 Closed in the default model.

2084. MAR04900
   O2 [cytosol] ⇌ O2 [peroxisome]

2085. MAR04908
   ADP [cytosol] + ATP [peroxisome] ⇌ ADP [peroxisome] + ATP [cytosol]
   Genes: NME1-NME2 or NME3 or NME4 or NME5 or NME7 or AK9 or NME6 or NME1 or NME2
   Evidence: PMID 1459, 18406340, 8132483, 14598172

2086. MAR04915
   CoA [cytosol] ⇌ CoA [peroxisome]
   Evidence: PMID 14598172

2087. MAR04924
   CO2 [cytosol] ⇌ CO2 [peroxisome]
   Evidence: PMID 3888072, 911815

2088. MAR04945
   formyl-CoA [cytosol] ⇌ formyl-CoA [peroxisome]
   Evidence: PMID 11300510, 16171773, 18288723, 3768436, 911815

2089. MAR05344
   H+ [cytosol] + Pi [cytosol] → H+ [peroxisome] + Pi [peroxisome]
   Evidence: PMID 8691743 Closed in the default model.

2090. MAR05346
   PPi [cytosol] ⇌ PPi [peroxisome]
   Evidence: PMID 3031070, 6253473

2091. MAR05453
   Na+ [cytosol] → Na+ [peroxisome] Closed in the default model.

2092. MAR07590
   acylglycerone-phosphate [cytosol] ⇌ acylglycerone-phosphate [peroxisome]

2093. MAR07596
   alkyl-glycerone-3-phosphate [cytosol] ⇌ alkyl-glycerone-3-phosphate [peroxisome]

2094. MAR07707
   glyoxalate [cytosol] ⇌ glyoxalate [peroxisome]

2095. MAR07771
   NAD+ [peroxisome] → NAD+ [cytosol] Closed in the default model.

2096. MAR07775
   NADH [cytosol] → NADH [peroxisome] Closed in the default model.

2097. MAR07777
   NADP+ [peroxisome] → NADP+ [cytosol]

2098. MAR07779
   NADPH [cytosol] → NADPH [peroxisome]

2099. MAR07782
   ADP [cytosol] → ADP [peroxisome] Closed in the default model.

2100. MAR07783
   AMP [cytosol] → AMP [peroxisome] Closed in the default model.

2101. MAR07785
   ATP [cytosol] → ATP [peroxisome] Closed in the default model.

2102. MAR07788
   FADH2 [cytosol] → FADH2 [peroxisome] Closed in the default model.

2103. MAR07790
   FAD [cytosol] → FAD [peroxisome] Closed in the default model.

2104. MAR08020
   1-piperideine-6-carboxylate [cytosol] → 1-piperideine-6-carboxylate [peroxisome] Closed in the default model.

2105. MAR08359
   acetaldehyde [cytosol] ⇌ acetaldehyde [peroxisome]

2106. MAR08414
   O2- [cytosol] ⇌ O2- [peroxisome]

2107. MAR08754
   hypoxanthine [cytosol] → hypoxanthine [peroxisome] Closed in the default model.

2108. MAR08756
   ethanol [cytosol] ⇌ ethanol [peroxisome]

2109. MAR08860
   urate [peroxisome] → urate [cytosol] Closed in the default model.

2110. MAR08926
   NH3 [cytosol] ⇌ NH3 [peroxisome]

2111. MAR09181
   D-arginine [cytosol] ⇌ D-arginine [peroxisome]

2112. MAR09679
   acetate [peroxisome] → acetate [cytosol] Closed in the default model.

2113. MAR09680
   OAA [peroxisome] ⇌ OAA [cytosol]

2114. Transport of Oxaloacetate, Proton Symport
   H+ [cytosol] + OAA [cytosol] → H+ [extracellular] + OAA [extracellular]
   Evidence: PMID 10722937 Closed in the default model.

2115. MAR01090
   acetyl-CoA [cytosol] ⇌ acetyl-CoA [nucleus]

2116. MAR01095
   H+ [cytosol] → H+ [nucleus] Closed in the default model.

2117. MAR04274
   deamido-NAD [cytosol] ⇌ deamido-NAD [nucleus]

2118. MAR04277
   NH3 [cytosol] ⇌ NH3 [nucleus]

2119. MAR04535
   CMP-N-acetylneuraminate [cytosol] ⇌ CMP-N-acetylneuraminate [nucleus]
   Genes: SLC35A1

2120. MAR04893
   H2O [cytosol] ⇌ H2O [nucleus]

2121. MAR04904
   O2 [cytosol] ⇌ O2 [nucleus]

2122. MAR04916
   CoA [cytosol] ⇌ CoA [nucleus]
   Evidence: PMID 14598172

2123. MAR05422
   PPi [cytosol] ⇌ PPi [nucleus]

2124. MAR05423
   CTP [cytosol] ⇌ CTP [nucleus]

2125. MAR06617
   thioredoxin [cytosol] ⇌ thioredoxin [nucleus]

2126. MAR06619
   oxidized thioredoxin [cytosol] ⇌ oxidized thioredoxin [nucleus]

2127. MAR07653
   5-pp-inspP5 [cytosol] → 5-pp-inspP5 [nucleus] Closed in the default model.

2128. MAR07664
   biocytin [cytosol] → biocytin [nucleus] Closed in the default model.

2129. MAR07712
   AMP [cytosol] ⇌ AMP [nucleus]

2130. MAR07763
   H2O2 [cytosol] ⇌ H2O2 [nucleus]

2131. MAR07764
   Pi [cytosol] ⇌ Pi [nucleus]

2132. MAR07765
   SAM [cytosol] ⇌ SAM [nucleus]

2133. MAR07767
   SAH [cytosol] ⇌ SAH [nucleus]

2134. MAR07773
   NAD+ [cytosol] ⇌ NAD+ [nucleus]

2135. MAR07786
   ATP [cytosol] ⇌ ATP [nucleus]

2136. MAR07792
   GTP [cytosol] ⇌ GTP [nucleus]

2137. MAR07795
   ITP [cytosol] → ITP [nucleus] Closed in the default model.

2138. MAR07796
   UTP [cytosol] ⇌ UTP [nucleus]
   Genes: (NUP160 and NUP133 and NUP37 and NUP98 and NUP107 and NUP43 and NUP85) or NUP50 or NUP188 or NUP93 or NUP88 or NUP155 or NUP153 or NUP214 or NUP210 or NUP42 or NUP54 or NUP58 or NUP210L or RANBP2 or NUP205 or NUP35 or NUP62CL or NUP62 or LENG9

2139. MAR07855
   dITP [cytosol] → dITP [nucleus] Closed in the default model.

2140. MAR07857
   dTTP [cytosol] → dTTP [nucleus] Closed in the default model.

2141. MAR07860
   dCTP [cytosol] ⇌ dCTP [nucleus]

2142. MAR07877
   dIDP [cytosol] → dIDP [nucleus] Closed in the default model.

2143. MAR08028
   [protein]-N6,N6,N6-trimethyl-L-lysine [nucleus] → [protein]-N6,N6,N6-trimethyl-L-lysine [endoplasmic reticulum]

2144. MAR08082
   cGMP [cytosol] → cGMP [nucleus] Closed in the default model.

2145. MAR08412
   O2- [cytosol] ⇌ O2- [nucleus]

2146. MAR08639
   DNA [cytosol] ⇌ DNA [nucleus]
   Genes: NUP160 and TPR and NDC1 and NUP133 and NUP37 and SEH1L and NUP50 and AAAS and NUP188 and RAE1 and NUP93 and NUP88 and NUP98 and NUP107 and NUP155 and GLE1 and NUP43 and NUP153 and NUP85 and NUP214 and NUP210 and NUP42 and NUP54 and NUP58 and RANBP2 and AHCTF1 and NUP205 and SEC13 and DDX19B and NUP35 and POM121 and NUP62

2147. MAR08789
   nicotinamide D-ribonucleotide [cytosol] ⇌ nicotinamide D-ribonucleotide [nucleus]

2148. MAR08837
   phosphatidylinositol-4,5-bisphosphate [cytosol] → phosphatidylinositol-4,5-bisphosphate [nucleus] Closed in the default model.

2149. MAR08838
   1-phosphatidyl-1D-myo-inositol-4-phosphate [cytosol] ⇌ 1-phosphatidyl-1D-myo-inositol-4-phosphate [nucleus]

2150. MAR08839
   1D-myo-inositol-1,3,4,5,6-pentakisphosphate [cytosol] → 1D-myo-inositol-1,3,4,5,6-pentakisphosphate [nucleus] Closed in the default model.

2151. MAR08840
   1D-myo-inositol-1,3,4,6-tetrakisphosphate [cytosol] → 1D-myo-inositol-1,3,4,6-tetrakisphosphate [nucleus] Closed in the default model.

2152. MAR08841
   1D-myo-inositol-1,4-bisphosphate [cytosol] ⇌ 1D-myo-inositol-1,4-bisphosphate [nucleus]

2153. MAR08842
   inositol-1-phosphate [cytosol] ⇌ inositol-1-phosphate [nucleus]

2154. MAR08843
   myo-inositol-hexakisphosphate [cytosol] → myo-inositol-hexakisphosphate [nucleus] Closed in the default model.

2155. MAR08844
   1D-myo-inositol-bisdiphosphate-tetrakisphosphate [cytosol] → 1D-myo-inositol-bisdiphosphate-tetrakisphosphate [nucleus] Closed in the default model.

2156. MAR08845
   triphosphate [cytosol] ⇌ triphosphate [nucleus]

2157. MAR08909
   IDP [cytosol] → IDP [nucleus] Closed in the default model.

2158. MAR09673
   tetrahydrobiopterin [nucleus] ⇌ tetrahydrobiopterin [cytosol]

2159. Transport of 5,6,7,8-Tetrahydrobiopterin
   tetrahydrobiopterin [cytosol] ⇌ tetrahydrobiopterin [extracellular]
   Evidence: PMID 24870542

2160. MAR09674
   1,2-diacylglycerol-LD-TAG pool [nucleus] → 1,2-diacylglycerol-LD-TAG pool [cytosol]

2161. Diacylglycerol Transport, EC 2.7.1.107
   1,2-diacylglycerol-LD-TAG pool [extracellular] ⇌ 1,2-diacylglycerol-LD-TAG pool [cytosol]

2162. MAR00791
   D-galactosyl-N-acylsphingosine [cytosol] ⇌ D-galactosyl-N-acylsphingosine [lysosome]

2163. MAR00796
   SM pool [cytosol] → SM pool [lysosome] Closed in the default model.

2164. MAR05249
   SM pool [lysosome] → SM pool [endoplasmic reticulum]

2165. MAR00798
   sphingosine [cytosol] ⇌ sphingosine [lysosome]

2166. MAR00802
   globotriaosylceramide [cytosol] ⇌ globotriaosylceramide [lysosome]

2167. MAR00831
   GM1 [cytosol] → GM1 [lysosome] Closed in the default model.

2168. MAR00913
   psychosine [cytosol] ⇌ psychosine [lysosome]

2169. MAR00929
   PAPS [cytosol] → PAPS [lysosome] Closed in the default model.

2170. MAR02087
   4-hydroxy-17beta-estradiol [cytosol] ⇌ 4-hydroxy-17beta-estradiol [lysosome]

2171. MAR02090
   17beta-estradiol-3,4-semiquinone [cytosol] ⇌ 17beta-estradiol-3,4-semiquinone [lysosome]

2172. MAR02101
   17beta-estradiol-2,3-semiquinone [cytosol] ⇌ 17beta-estradiol-2,3-semiquinone [lysosome]

2173. MAR03987
   chitobiose [extracellular] → chitobiose [lysosome]
   Evidence: PMID 17267599

2174. MAR04887
   H2O [cytosol] → H2O [lysosome]
   Evidence: PMID 3888072, 4684694

2175. MAR04907
   ADP [lysosome] + ATP [cytosol] → ADP [cytosol] + ATP [lysosome]
   Genes: NME1-NME2 or NME3 or NME4 or NME5 or NME7 or AK9 or NME6 or NME1 or NME2
   Evidence: PMID 1459, 18406340, 8132483, 14598172

2176. MAR04962
   N-acetylglucosamine [lysosome] → N-acetylglucosamine [cytosol]
   Evidence: PMID 3988731, 6706970, 7050120

2177. MAR04960
   N-acetylglucosamine [cytosol] → N-acetylglucosamine [endoplasmic reticulum]
   Evidence: PMID 3988731, 6706970, 7050120 Closed in the default model.

2178. MAR05047
   Pi [lysosome] → Pi [cytosol]
   Genes: SLC25A19
   Evidence: PMID 8691743

2179. MAR05048
   arginine [lysosome] → arginine [cytosol]
   Genes: SLC36A1
   Evidence: PMID 17466261, 7718542, 10049700, 10072483, 10391915, 10574970, 11004451, 11311135, 11389679, 11557028, 11564694, 11742812, 11827462, 12117417, 12824232, 14574404, 14770310, 7690540, 9751058, 9759917, 12883891, 16288981, 1904693, 4424190, 6432599, 9868191, 15465786, 16082501

2180. MAR05049
   asparagine [lysosome] → asparagine [cytosol]
   Genes: SLC36A1
   Evidence: PMID 11452978

2181. MAR05050
   aspartate [lysosome] → aspartate [cytosol]
   Genes: SLC36A1

2182. MAR05051
   cysteine [lysosome] → cysteine [cytosol]
   Genes: SLC36A1
   Evidence: PMID 911815

2183. MAR05052
   glutamine [lysosome] → glutamine [cytosol]
   Genes: SLC36A1
   Evidence: PMID 11311135, 11742806, 15280038, 16785209, 9829974

2184. MAR05053
   glycine [lysosome] → glycine [cytosol]
   Genes: SLC36A1
   Evidence: PMID 16171773, 911815 Closed in the default model.

2185. MAR05054
   histidine [lysosome] → histidine [cytosol]
   Genes: SLC36A1
   Evidence: PMID 14770310, 11004451, 15465786, 16082501, 17466261, 7718542, 10049700, 10072483, 10391915, 10574970, 11311135, 11389679, 11557028, 11564694, 11742812, 11827462, 12117417, 12824232, 14574404, 7690540, 9751058, 9759917, 12883891, 16288981, 1904693, 4424190, 6432599, 9868191 Closed in the default model.

2186. MAR05055
   leucine [lysosome] → leucine [cytosol]
   Genes: SLC36A1
   Evidence: PMID 911815, 12930836, 16288981

2187. MAR05056
   lysine [lysosome] → lysine [cytosol]
   Genes: SLC36A1
   Evidence: PMID 17466261, 7718542, 10049700, 10072483, 10391915, 10574970, 11004451, 11311135, 11389679, 11557028, 11564694, 11742812, 11827462, 12117417, 12824232, 14574404, 14770310, 7690540, 9751058, 9759917, 12883891, 16288981, 1904693, 4424190, 6432599, 9868191, 15465786, 16082501

2188. MAR05057
   methionine [lysosome] → methionine [cytosol]
   Genes: SLC36A1
   Evidence: PMID 12930836, 16288981, 911815, 10049700, 10574970, 11389679, 11557028, 11564694, 12824232, 14574404

2189. MAR05058
   phenylalanine [lysosome] → phenylalanine [cytosol]
   Genes: SLC36A1
   Evidence: PMID 10049700, 10574970, 11389679, 11557028, 11564694, 12824232, 14574404

2190. MAR05059
   proline [lysosome] → proline [cytosol]
   Genes: SLC36A1
   Evidence: PMID 11004451, 911815 Closed in the default model.

2191. MAR05060
   serine [lysosome] → serine [cytosol]
   Genes: SLC36A1
   Evidence: PMID 11004451, 911815

2192. MAR05061
   tryptophan [lysosome] → tryptophan [cytosol]
   Genes: SLC36A1

2193. MAR05062
   tyrosine [lysosome] → tyrosine [cytosol]
   Genes: OCA2 or SLC36A1
   Evidence: PMID 12930836, 16288981, 911815, 10049700, 10574970, 11389679, 11557028, 11564694, 12824232, 14574404

2194. MAR05063
   valine [lysosome] → valine [cytosol]
   Genes: SLC36A1

2195. MAR05064
   alanine [lysosome] → alanine [cytosol]
   Genes: SLC36A1
   Evidence: PMID 4684694, 911815 Closed in the default model.

2196. MAR05065
   isoleucine [lysosome] → isoleucine [cytosol]
   Genes: SLC36A1
   Evidence: PMID 11004451, 11078698, 11311135, 11742806, 16785209, 911815

2197. MAR05066
   threonine [lysosome] → threonine [cytosol]
   Genes: SLC36A1
   Evidence: PMID 911815

2198. MAR05067
   glutamate [lysosome] → glutamate [cytosol]
   Genes: SLC36A1

2199. MAR05226
   GM2A [cytosol] → GM2A [lysosome] Closed in the default model.

2200. MAR05228
   apocytochrome-C [cytosol] → apocytochrome-C [lysosome] Closed in the default model.

2201. MAR05230
   LPL [cytosol] → LPL [lysosome] Closed in the default model.

2202. MAR07199
   [protein]-L-serine [cytosol] → [protein]-L-serine [lysosome] Closed in the default model.

2203. MAR07198
   [protein]-L-serine [lysosome] ⇌ [protein]-L-serine [endoplasmic reticulum]

2204. MAR07432
   [protein]-L-serine [Golgi apparatus] ⇌ [protein]-L-serine [lysosome]

2205. MAR07252
   D-xylose [lysosome] → D-xylose [cytosol]

2206. MAR08867
   D-xylose [cytosol] ⇌ D-xylose [extracellular]
   Genes: SLC2A3

2207. MAR07283
   [protein]-L-asparagine [cytosol] → [protein]-L-asparagine [lysosome] Closed in the default model.

2208. MAR07284
   [protein]-L-asparagine [lysosome] ⇌ [protein]-L-asparagine [endoplasmic reticulum]

2209. MAR07430
   mannose [lysosome] → mannose [cytosol]

2210. MAR04973
   mannose [cytosol] ⇌ mannose [extracellular]
   Genes: SLC2A3 or SLC2A1 or SLC2A2
   Evidence: PMID 12750891

2211. MAR04975
   mannose [extracellular] + Na+ [extracellular] → mannose [cytosol] + Na+ [cytosol]
   Genes: SLC5A9 Closed in the default model.

2212. MAR07470
   UDP-N-acetyl-D-galactosamine [cytosol] ⇌ UDP-N-acetyl-D-galactosamine [lysosome]

2213. MAR07711
   AMP [cytosol] ⇌ AMP [lysosome]

2214. MAR07720
   CMP [cytosol] ⇌ CMP [lysosome]

2215. MAR07724
   dTMP [cytosol] ⇌ dTMP [lysosome]

2216. MAR07730
   CoA [cytosol] ⇌ CoA [lysosome]

2217. MAR07732
   dephospho-CoA [cytosol] ⇌ dephospho-CoA [lysosome]

2218. MAR07762
   H2O2 [cytosol] → H2O2 [lysosome] Closed in the default model.

2219. MAR07799
   ATP [cytosol] + 3 H+ [cytosol] + H2O [cytosol] → ADP [cytosol] + 4 H+ [lysosome] + Pi [cytosol]
   Genes: ATP6V0A1 or ATP6V1H or ATP6AP1 or ATP6V0A4 or TCIRG1 or ATP6V0B or ATP6V0D2 or ATP6V0D1 or ATP6V0A2 or ATP6V0C Closed in the default model.

2220. MAR07907
   de-Fuc form of PA6 [extracellular] → de-Fuc form of PA6 [lysosome] Closed in the default model.

2221. MAR07927
   10-formyl-THF [cytosol] ⇌ 10-formyl-THF [lysosome]

2222. MAR08118
   pentaglutamyl-folate(DHF) [cytosol] → pentaglutamyl-folate(DHF) [lysosome] Closed in the default model.

2223. MAR08131
   dihydrofolate [cytosol] ⇌ dihydrofolate [lysosome]

2224. MAR08196
   beta-GalNAc-globoside [cytosol] → beta-GalNAc-globoside [lysosome] Closed in the default model.

2225. MAR08200
   alpha-GalNAc-globoside [cytosol] ⇌ alpha-GalNAc-globoside [lysosome]

2226. MAR08203
   globoside [cytosol] → globoside [lysosome] Closed in the default model.

2227. MAR08208
   sulfatide galactocerebroside [cytosol] ⇌ sulfatide galactocerebroside [lysosome]